ppGpp biosynthesis in an organism or community that the file does not name
Subsystem of bin_023 (David-Lee86/min-com-choc), a genome-scale metabolic model of an organism or community that the file does not name. It holds 6 reactions and 7 genes.

reaction | equation | compartment | EC | gene rule | PMID
GDPKIN-RXN: ATP:nucleoside-diphosphate phosphatransferase | ATP + GDP => ADP + GTP | cytosol | - | - | -
GDPPYPHOSKIN-RXN: GDP diphosphokinase | ATP + GDP => AMP + ppGpp + H+ | cytosol | - | (bin_023_contig61_20078_20350_-) or (bin_023_contig61_21650_21820_-) or (bin_023_contig61_21870_22010_-) or (bin_023_contig61_20654_21625_-) | -
PPGPPSYN-RXN: Guanosine-3',5'-bis(diphosphate) 3'-pyrophosphohydrolase | ppGpp + H2O => diphosphate + GDP | cytosol | - | (bin_023_contig61_20078_20350_-) or (bin_023_contig61_21650_21820_-) or (bin_023_contig61_21870_22010_-) or (bin_023_contig61_20654_21625_-) | -
GTPPYPHOSKIN-RXN: ATP:GTP 3'-pyrophosphotransferase | ATP + GTP => pppGpp + AMP + H+ | cytosol | - | (bin_023_contig61_20078_20350_-) or (bin_023_contig61_21650_21820_-) or (bin_023_contig61_21870_22010_-) or (bin_023_contig61_20654_21625_-) | -
PPPGPPHYDRO-RXN: Guanosine 3'-diphosphate 5'-triphosphate 5'-phosphohydrolase | H2O + pppGpp => H+ + phosphate + ppGpp | cytosol | - | (bin_023_contig90_1_1122_-) or (bin_023_contig23_60101_60595_-) or (bin_023_contig23_60798_61493_-) | -
RXN0-6427: guanosine 3'-diphosphate 5'-triphosphate 3'-diphosphatase | pppGpp + H2O => GTP + diphosphate | cytosol | - | (bin_023_contig61_20078_20350_-) or (bin_023_contig61_21650_21820_-) or (bin_023_contig61_21870_22010_-) or (bin_023_contig61_20654_21625_-) | -

Genes: bin_023_contig90_1_1122_-, bin_023_contig23_60101_60595_-, bin_023_contig23_60798_61493_-, bin_023_contig61_20078_20350_-, bin_023_contig61_21650_21820_-, bin_023_contig61_21870_22010_-, bin_023_contig61_20654_21625_-